superpathway of purines degradation in plants in an organism or community that the file does not name
Subsystem of esiliculosus (AuReMe/aureme_docker), a genome-scale metabolic model of an organism or community that the file does not name. It holds 8 reactions and 6 genes.
The model file names no subsystems; reactions are grouped by the subsystem or pathway that their identifiers have in BiGG, VMH, KEGG or MetaCyc, so a group may be only a fragment of its pathway.

reaction | equation | compartment | EC | gene rule | PMID
AMP-DEAMINASE-RXN: AMP aminohydrolase | AMP + H+ + H2O => IMP + ammonium | cytosol | - | Ec-04_006560 or Ec-00_010560 | -
RXN-7607: Inosine 5'-monophosphate phosphohydrolase | H2O + IMP => inosine + phosphate | cytosol | - | Ec-12_005060 or Ec-15_000820 or Ec-05_000950 | -
URATE-OXIDASE-RXN: Urate:oxygen oxidoreductase | oxygen + urate + H2O => 5-hydroxyisourate + hydrogen peroxide | cytosol | - | Ec-06_002470 | -
3.5.2.17-RXN: 5-Hydroxyisourate amidohydrolase | 5-hydroxyisourate + H2O => 2-oxo-4-hydroxy-4-carboxy-5-ureidoimidazoline + H+ | cytosol | - | - | -
RXN-6201: rxn04456 | 2-oxo-4-hydroxy-4-carboxy-5-ureidoimidazoline + H+ => (S)-(+)-allantoin + CO2 | cytosol | - | - | -
RXN-7609: Guanosine 5'-monophosphate phosphohydrolase | H2O + GMP => guanosine + phosphate | cytosol | - | Ec-12_005060 or Ec-15_000820 or Ec-05_000950 | -
RXN0-366: guanosine hydrolase | guanosine + H2O => D-ribofuranose + guanine | cytosol | - | - | -
XMPXAN-RXN: XMP-5'-nucleotidase | H2O + XMP => phosphate + xanthosine | cytosol | - | Ec-12_005060 or Ec-15_000820 or Ec-05_000950 | -

Genes: Ec-04_006560, Ec-00_010560, Ec-06_002470, Ec-12_005060, Ec-15_000820, Ec-05_000950